3-methylbutanol biosynthesis (engineered) in an organism or community that the file does not name
Subsystem of SRR22360824_bin.10 (ParkinsonLab/Chicken_microbiome), a genome-scale metabolic model of an organism or community that the file does not name. It holds 17 reactions and 1 gene.

1. Ethanol:NAD+ oxidoreductase, EC 1.1.1.1
   NAD + Ethanol ⇌ H+ + Acetaldehyde + NADH  (cytosol)
   Genes: k141_84490_4782_3652

2. Glycerol:NAD+ oxidoreductase, EC 1.1.1.1
   NAD + Glycerol ⇌ H+ + NADH + D-Glyceraldehyde  (cytosol)
   Genes: k141_84490_4782_3652

3. Retinol:NAD+ oxidoreductase, EC 1.1.1.1
   NAD + Retinol ⇌ H+ + NADH + Retinal  (cytosol)
   Genes: k141_84490_4782_3652

4. Propane-1,3-diol:NAD+ 1-oxidoreductase, EC 1.1.1.1
   H+ + NADH + Propanal ⇌ NAD + Optal  (cytosol)
   Genes: k141_84490_4782_3652

5. Phenylethylalcohol:NAD+ oxidoreductase, EC 1.1.1.1
   NAD + 2-phenylethanol ⇌ H+ + NADH + alpha-Tolualdehyde  (cytosol)
   Genes: k141_84490_4782_3652

6. 4-Hydroxyphenylethanol:NAD+ oxidoreductase, EC 1.1.1.1
   NAD + Tyrosol ⇌ H+ + NADH + 4-Hydroxyphenylacetaldehyde  (cytosol)
   Genes: k141_84490_4782_3652

7. rxn03282, EC 1.1.1.1
   NAD + 5beta-Cholestane-3alpha,7alpha,26-triol ⇌ H+ + NADH + 3alpha,7alpha-Dihydroxy-5beta-cholestan-26-al  (cytosol)
   Genes: k141_84490_4782_3652

8. 3,4-Dihydroxyphenylethyleneglycol:NAD+ oxidoreductase, EC 1.1.1.1
   NAD + 3,4-Dihydroxyphenylethyleneglycol ⇌ H+ + NADH + 3,4-Dihydroxymandelaldehyde  (cytosol)
   Genes: k141_84490_4782_3652

9. 3-Methylbutanol:NAD(P) oxidoreductase, EC 1.1.1.1
   NAD + Isoamyl alcohol ⇌ H+ + NADH + 3-Methylbutanal  (cytosol)
   Genes: k141_84490_4782_3652

10. 1-hydroxymethylnaphthalene:NAD+ oxidoreductase, EC 1.1.1.1
   NAD + 1-Naphthalenemethanol ⇌ H+ + NADH + 1-Naphthaldehyde  (cytosol)
   Genes: k141_84490_4782_3652

11. (2-naphthyl)methanol:NAD+ oxidoreductase, EC 1.1.1.1
   NAD + (2-Naphthyl)methanol ⇌ H+ + NADH + 2-Naphthaldehyde  (cytosol)
   Genes: k141_84490_4782_3652

12. Trichloroethanol:NAD+ oxidoreductase, EC 1.1.1.1
   H+ + NADH + Chloral hydrate → H2O + NAD + Trichloroethanol  (cytosol)
   Genes: k141_84490_4782_3652

13. alcophosphamide:NAD+ oxidoreductase, EC 1.1.1.1
   H+ + NADH + Aldophosphamide ⇌ NAD + Alcophosphamide  (cytosol)
   Genes: k141_84490_4782_3652

14. 2-phenyl-1,3-propanediol monocarbamate:NAD+ oxidoreductase, EC 1.1.1.1
   NAD + 2-Phenyl-1,3-propanediol monocarbamate ⇌ H+ + NADH + 3-Carbamoyl-2-phenylpropionaldehyde  (cytosol)
   Genes: k141_84490_4782_3652

15. 4-hydroxy-5-phenyltetrahydro-1,3-oxazin-2-one:NAD+ oxidoreductase, EC 1.1.1.1
   NAD + 4-Hydroxy-5-phenyltetrahydro-1,3-oxazin-2-one ⇌ H+ + NADH + 5-Phenyl-1,3-oxazinane-2,4-dione  (cytosol)
   Genes: k141_84490_4782_3652

16. trans-3-Chloro-2-propene-1-ol:NAD+ oxidoreductase, EC 1.1.1.1
   NAD + trans-3-Chloro-2-propene-1-ol ⇌ H+ + NADH + 3-Chloroallyl aldehyde  (cytosol)
   Genes: k141_84490_4782_3652

17. cis-3-Chloro-2-propene-1-ol:NAD+ oxidoreductase, EC 1.1.1.1
   NAD + cis-3-Chloro-2-propene-1-ol ⇌ H+ + NADH + cis-3-Chloroallyl aldehyde  (cytosol)
   Genes: k141_84490_4782_3652